Gut microbiome atlas model msp_0596: Reactions with no subsystem (part 3 of 3)
Organism: Clostridiales bacterium UBA4696 (metagenomic species pangenome msp_0596)
493 reactions.

- 2 H+ + O2- + Reduced rubredoxin <-> H2O2 + Oxidized rubredoxin in the cytosol. rubredoxin:superoxide oxidoreductase (EC 1.15.1.2), no gene assigned.
- H2O + Amide -> NH3 + Carboxylic acid in the cytosol. rxn07056 (EC 3.5.1.1, 3.5.1.2, 3.5.1.3, 3.5.1.4, 3.5.1.5, 3.5.1.6, 3.5.1.12, 3.5.1.19, 3.5.1.20, 3.5.1.29, 3.5.1.30, 3.5.1.35, 3.5.1.38, 3.5.1.42, 3.5.1.43, 3.5.1.44), no gene assigned.
- beta-Carotene -> 8 H+ + Isorenieratene in the cytosol. rxn07391, no gene assigned.
- 2 GTP <-> 2 PPi + cdiGMP in the cytosol. rxn07846 (EC 4.6.1.-), no gene assigned.
- H2O + cdiGMP <-> 5'-Phosphoguanylyl(3'->5')guanosine in the cytosol. cyclic bis(3->5')diguanylate 3-guanylylhydrolase (EC 3.1.4.52), no gene assigned.
- NADPH + H+ + 3-oxo-cis-dodec-5-enoyl-[acyl-carrier protein] -> NADP + (R)-3-hydroxy-cis-dodec-5-enoyl-[acyl-carrier protein] in the cytosol. 3-oxoacyl-[acyl-carrier-protein] reductase (n-C12:1) (EC 1.1.1.100), no gene assigned.
- NADPH + H+ + 3-oxo-cis-myristol-7-eoyl-[acyl-carrier protein] -> NADP + (R)-3-hydroxy-cis-myristol-7-eoyl-[acyl-carrier protein] in the cytosol. 3-oxoacyl-[acyl-carrier-protein] reductase (n-C14:1) (EC 1.1.1.100), no gene assigned.
- NADPH + H+ + 3-oxo-cis-palm-9-eoyl-[acyl-carrier protein] -> NADP + (R)-3-hydroxy-cis-palm-9-eoyl-[acyl-carrier protein] in the cytosol. 3-oxoacyl-[acyl-carrier-protein] reductase (n-C16:1) (EC 1.1.1.100), no gene assigned.
- NADPH + H+ + 3-Oxooctadecanoyl-[acyl-carrier protein] -> NADP + R-3-Hydroxyoctadecanoyl-acyl-carrierprotein- in the cytosol. 3-oxoacyl-[acyl-carrier-protein] reductase (n-C18:0) (EC 1.1.1.100), no gene assigned.
- NADPH + H+ + 3-oxo-cis-vacc-11-enoyl-[acyl-carrier protein] -> NADP + (R)-3-hydroxy-cis-vacc-11-enoyl-[acyl-carrier protein] in the cytosol. 3-oxoacyl-[acyl-carrier-protein] reductase (n-C18:1) (EC 1.1.1.100), no gene assigned.
- NADPH + H+ + Acetoacetyl-ACP -> NADP + (R)-3-Hydroxyacyl-[acyl-carrier protein] in the cytosol. 3-oxoacyl-[acyl-carrier-protein] reductase (n-C4:0) (EC 1.1.1.100), no gene assigned.
- H2O + Arbutin-6P -> D-glucose-6-phosphate + Quinol in the cytosol. Arbutin 6-phosphate glucohydrolase (EC 3.2.1.86), no gene assigned.
- S-Adenosyl-L-methionine + S + Dethiobiotin -> L-Methionine + H+ + BIOT + 5'-Deoxyadenosine in the cytosol. Biotin synthase (EC 2.8.1.6), no gene assigned.
- 2 S-Adenosyl-L-methionine + phosphatidylethanolamine dihexadec-9enoyl -> 2 S-Adenosyl-homocysteine + 3 H+ + cyclopropane phosphatidylethanolamine dihexadec-9,10-cyclo-anoyl in the cytosol. cyclopropane fatty acid synthase (Phosphatidylethanolamine, n-C16:0) (EC 2.1.1.79), no gene assigned.
- 2 S-Adenosyl-L-methionine + Phosphatidylglycerol dihexadec-9-enoyl -> 2 S-Adenosyl-homocysteine + 2 H+ + cyclopropane phosphatidylglycerol dihexadec-9,10-cyclo-anoyl in the cytosol. cyclopropane fatty acid synthase (Phosphatidylglycerol, n-C16:0) (EC 2.1.1.79), no gene assigned.
- 2 S-Adenosyl-L-methionine + phosphatidylethanolamine dioctadec-11-enoyl -> 2 S-Adenosyl-homocysteine + 3 H+ + cyclopropane phosphatidylethanolamine dioctadec-11,12-cyclo-anoyl in the cytosol. cyclopropane fatty acid synthase (Phosphatidylethanolamine, n-C18:0) (EC 2.1.1.79), no gene assigned.
- 2 S-Adenosyl-L-methionine + Phosphatidylglycerol dioctadec-11-enoyl -> 2 S-Adenosyl-homocysteine + 2 H+ + cyclopropane phosphatidylglycerol dioctadec-11,12-cyclo-anoyl in the cytosol. cyclopropane fatty acid synthase (Phosphatidylglycerol, n-C18:0) (EC 2.1.1.79), no gene assigned.
- ATP + 1,2-Diacyl-sn-glycerol didodecanoyl -> ADP + 1,2-didodecanoyl-sn-glycerol 3-phosphate in the cytosol. diacylglycerol kinase (n-C12:0) (EC 2.7.1.107), no gene assigned.
- ATP + 1,2-Diacyl-sn-glycerol ditetradecanoyl -> ADP + 1,2-ditetradecanoyl-sn-glycerol 3-phosphate in the cytosol. diacylglycerol kinase (n-C14:0) (EC 2.7.1.107), no gene assigned.
- ATP + 1,2-Diacyl-sn-glycerol ditetradec-7-enoyl -> ADP + 1,2-ditetradec-7-enoyl-sn-glycerol 3-phosphate in the cytosol. diacylglycerol kinase (n-C14:1) (EC 2.7.1.107), no gene assigned.
- ATP + 1,2-Diacyl-sn-glycerol dihexadecanoyl -> ADP + 1,2-dihexadecanoyl-sn-glycerol 3-phosphate in the cytosol. diacylglycerol kinase (n-C16:0) (EC 2.7.1.107), no gene assigned.
- ATP + 1,2-Diacyl-sn-glycerol dihexadec-9-enoyl -> ADP + 1,2-dihexadec-9-enoyl-sn-glycerol 3-phosphate in the cytosol. diacylglycerol kinase (n-C16:1) (EC 2.7.1.107), no gene assigned.
- ATP + 1,2-Diacyl-sn-glycerol dioctadecanoyl -> ADP + 1,2-dioctadecanoyl-sn-glycerol 3-phosphate in the cytosol. diacylglycerol kinase (n-C18:0) (EC 2.7.1.107), no gene assigned.
- ATP + 1,2-Diacyl-sn-glycerol dioctadec-11-enoyl -> ADP + 1,2-dioctadec-11-enoyl-sn-glycerol 3-phosphate in the cytosol. diacylglycerol kinase (n-C18:1) (EC 2.7.1.107), no gene assigned.
- NADH + H+ + trans-3-cis-5-dodecenoyl-[acyl-carrier protein] -> NAD + cis-dodec-5-enoyl-[acyl-carrier protein] in the cytosol. enoyl-[acyl-carrier-protein] reductase (NADH) (n-C12:1) (EC 1.3.1.9), no gene assigned.
- NADPH + H+ + trans-3-cis-5-dodecenoyl-[acyl-carrier protein] -> NADP + cis-dodec-5-enoyl-[acyl-carrier protein] in the cytosol. enoyl-[acyl-carrier-protein] reductase (NADPH) (n-C12:1) (EC 1.3.1.10), no gene assigned.
- NADH + H+ + trans-3-cis-7-myristoleoyl-[acyl-carrier protein] -> NAD + Tetradecenoyl-ACP in the cytosol. enoyl-[acyl-carrier-protein] reductase (NADH) (n-C14:1) (EC 1.3.1.9), no gene assigned.
- NADPH + H+ + trans-3-cis-7-myristoleoyl-[acyl-carrier protein] -> NADP + Tetradecenoyl-ACP in the cytosol. enoyl-[acyl-carrier-protein] reductase (NADPH) (n-C14:1) (EC 1.3.1.10), no gene assigned.
- NADH + H+ + trans-3-cis-9-palmitoleoyl-[acyl-carrier protein] -> NAD + Hexadecenoyl-ACP in the cytosol. enoyl-[acyl-carrier-protein] reductase (NADH) (n-C16:1) (EC 1.3.1.9), no gene assigned.
- NADPH + H+ + trans-3-cis-9-palmitoleoyl-[acyl-carrier protein] -> NADP + Hexadecenoyl-ACP in the cytosol. enoyl-[acyl-carrier-protein] reductase (NADPH) (n-C16:1) (EC 1.3.1.10), no gene assigned.
- NADH + H+ + trans-octadec-2-enoyl-[acyl-carrier protein] -> NAD + Octadecanoyl-ACP in the cytosol. enoyl-[acyl-carrier-protein] reductase (NADH) (n-C18:0) (EC 1.3.1.9), no gene assigned.
- NADPH + H+ + trans-octadec-2-enoyl-[acyl-carrier protein] -> NADP + Octadecanoyl-ACP in the cytosol. enoyl-[acyl-carrier-protein] reductase (NADPH) (n-C18:0) (EC 1.3.1.10), no gene assigned.
- NADH + H+ + trans-3-cis-11-vacceoyl-[acyl-carrier protein] -> NAD + Octadecenoyl-ACP in the cytosol. enoyl-[acyl-carrier-protein] reductase (NADH) (n-C18:1) (EC 1.3.1.9), no gene assigned.
- NADPH + H+ + trans-3-cis-11-vacceoyl-[acyl-carrier protein] -> NADP + Octadecenoyl-ACP in the cytosol. enoyl-[acyl-carrier-protein] reductase (NADPH) (n-C18:1) (EC 1.3.1.10), no gene assigned.
- ATP + CoA + H+ + Hexanoate -> PPi + AMP + Hexanoyl-CoA in the cytosol. fatty-acid-CoA ligase (hexanoate transport via vectoral Co-A coupling) (EC 6.2.1.3), no gene assigned.
- H2O + Glycerophosphoserine -> L-Serine + Glycerol-3-phosphate in the cytosol. Glycerophosphodiester phosphodiesterase (Glycerophosphoserine) (EC 3.1.4.46), no gene assigned.
- ATP + L-Serine + 2,3-Dihydroxybenzoate -> ADP + Phosphate + H+ + 2,3-Dihydroxy-N-benzoyl-L-serine in the cytosol. 2,3-Dihydroxybenzoate:L-serine ligase (EC 6.3.2.14), no gene assigned.
- ATP + L-Serine + 2,3-Dihydroxybenzoate -> PPi + AMP + 2,3-Dihydroxy-N-benzoyl-L-serine in the cytosol. 2,3-Dihydroxybenzoate:L-serine ligase (EC 6.3.2.14), no gene assigned.
- H2O + 1-Acyl-sn-glycero-3-phosphoethanolamine dodecanoyl -> H+ + Glycerophosphoethanolamine + ddca in the cytosol. Lysophospholipase L1 (2-acylglycerophosphoethanolamine, n-C12:0) (periplasm) (EC 3.1.1.5), no gene assigned.
- H2O + 1-Acyl-sn-glycero-3-phosphoethanolamine tetradecanoyl -> H+ + Glycerophosphoethanolamine + Myristic acid in the cytosol. Lysophospholipase L1 (2-acylglycerophosphoethanolamine, n-C14:0) (periplasm) (EC 3.1.1.5), no gene assigned.
- H2O + 1-Acyl-sn-glycero-3-phosphoethanolamine tetradec-7-enoyl -> H+ + Glycerophosphoethanolamine + tetradecenoate in the cytosol. Lysophospholipase L1 (2-acylglycerophosphoethanolamine, n-C14:1) (periplasm) (EC 3.1.1.5), no gene assigned.
- H2O + 1-Acyl-sn-glycero-3-phosphoethanolamine hexadecanoyl -> H+ + Palmitate + Glycerophosphoethanolamine in the cytosol. Lysophospholipase L1 (2-acylglycerophosphoethanolamine, n-C16:0) (periplasm) (EC 3.1.1.5), no gene assigned.
- H2O + 1-Acyl-sn-glycero-3-phosphoethanolamine hexadec-9-enoyl -> H+ + Glycerophosphoethanolamine + hexadecenoate in the cytosol. Lysophospholipase L1 (2-acylglycerophosphoethanolamine, n-C16:1) (periplasm) (EC 3.1.1.5), no gene assigned.
- H2O + H+ + L-2-Lysophosphatidylethanolamine -> Glycerophosphoethanolamine + ocdca in the cytosol. Lysophospholipase L1 (2-acylglycerophosphoethanolamine, n-C18:0) (periplasm) (EC 3.1.1.5), no gene assigned.
- H2O + L-2-Lysophosphatidylethanolamine -> H+ + Glycerophosphoethanolamine + octadecenoate in the cytosol. Lysophospholipase L1 (2-acylglycerophosphoethanolamine, n-C18:1) (periplasm) (EC 3.1.1.5), no gene assigned.
- H2O + 1-Acyl-sn-glycero-3-phosphoglycerol dodecanoyl -> H+ + ddca + Glycerophosphoglycerol in the cytosol. Lysophospholipase L1 (2-acylglycerophosphoglycerol, n-C12:0) (periplasm) (EC 3.1.1.5), no gene assigned.
- H2O + Glycerophosphoglycerol -> Glycerol-3-phosphate + Glycerol in the cytosol. Glycerophosphodiester phosphodiesterase (Glycerophosphoglycerol) (EC 3.1.4.46), no gene assigned.
- H2O + 1-Acyl-sn-glycero-3-phosphoglycerol tetradecanoyl -> H+ + Glycerophosphoglycerol + Myristic acid in the cytosol. Lysophospholipase L1 (2-acylglycerophosphoglycerol, n-C14:0) (periplasm) (EC 3.1.1.5), no gene assigned.
- H2O + 1-Acyl-sn-glycero-3-phosphoglycerol tetradec-7-enoyl -> H+ + Glycerophosphoglycerol + tetradecenoate in the cytosol. Lysophospholipase L1 (2-acylglycerophosphoglycerol, n-C14:1) (periplasm) (EC 3.1.1.5), no gene assigned.
- H2O + 1-Acyl-sn-glycero-3-phosphoglycerol hexadecanoyl -> H+ + Palmitate + Glycerophosphoglycerol in the cytosol. Lysophospholipase L1 (2-acylglycerophosphoglycerol, n-C16:0) (periplasm) (EC 3.1.1.5), no gene assigned.
- H2O + 1-Acyl-sn-glycero-3-phosphoglycerol hexadec-9-enoyl -> H+ + Glycerophosphoglycerol + hexadecenoate in the cytosol. Lysophospholipase L1 (2-acylglycerophosphoglycerol, n-C16:1) (periplasm) (EC 3.1.1.5), no gene assigned.
- H2O + 1-Acyl-sn-glycero-3-phosphoglycerol octadecanoyl -> H+ + ocdca + Glycerophosphoglycerol in the cytosol. Lysophospholipase L1 (2-acylglycerophosphoglycerol, n-C18:0) (periplasm) (EC 3.1.1.5), no gene assigned.
- H2O + 1-Acyl-sn-glycero-3-phosphoglycerol octadec-11-enoyl -> H+ + Glycerophosphoglycerol + octadecenoate in the cytosol. Lysophospholipase L1 (2-acylglycerophosphoglycerol, n-C18:1) (periplasm) (EC 3.1.1.5), no gene assigned.
- H2O + 2-dodecanoyl-sn-glycerol 3-phosphate -> H+ + Glycerol-3-phosphate + ddca in the cytosol. Lysophospholipase L2 (2-acylglycerophosphotidate, n-C12:0) (EC 3.1.1.5), no gene assigned.
- H2O + 2-tetradecanoyl-sn-glycerol 3-phosphate -> H+ + Glycerol-3-phosphate + Myristic acid in the cytosol. Lysophospholipase L2 (2-acylglycerophosphotidate, n-C14:0) (EC 3.1.1.5), no gene assigned.
- H2O + 2-tetradec-7-enoyl-sn-glycerol 3-phosphate -> H+ + Glycerol-3-phosphate + tetradecenoate in the cytosol. Lysophospholipase L2 (2-acylglycerophosphotidate, n-C14:1) (EC 3.1.1.5), no gene assigned.
- H2O + 2-hexadecanoyl-sn-glycerol 3-phosphate -> H+ + Glycerol-3-phosphate + Palmitate in the cytosol. Lysophospholipase L2 (2-acylglycerophosphotidate, n-C16:0) (EC 3.1.1.5), no gene assigned.
- H2O + 2-hexadec-9-enoyl-sn-glycerol 3-phosphate -> H+ + Glycerol-3-phosphate + hexadecenoate in the cytosol. Lysophospholipase L2 (2-acylglycerophosphotidate, n-C16:1) (EC 3.1.1.5), no gene assigned.
- H2O + 2-octadecanoyl-sn-glycerol 3-phosphate -> H+ + Glycerol-3-phosphate + ocdca in the cytosol. Lysophospholipase L2 (2-acylglycerophosphotidate, n-C18:0) (EC 3.1.1.5), no gene assigned.
- H2O + 2-octadec-11-enoyl-sn-glycerol 3-phosphate -> H+ + Glycerol-3-phosphate + octadecenoate in the cytosol. Lysophospholipase L2 (2-acylglycerophosphotidate, n-C18:1) (EC 3.1.1.5), no gene assigned.
- H2O + 2-Acyl-sn-glycero-3-phosphoethanolamine dodecanoyl -> H+ + Glycerophosphoethanolamine + ddca in the cytosol. Lysophospholipase L2 (2-acylglycerophosphoethanolamine, n-C12:0) (EC 3.1.1.5), no gene assigned.
- H2O + 2-Acyl-sn-glycero-3-phosphoethanolamine tetradecanoyl -> H+ + Glycerophosphoethanolamine + Myristic acid in the cytosol. Lysophospholipase L2 (2-acylglycerophosphoethanolamine, n-C14:0) (EC 3.1.1.5), no gene assigned.
- H2O + 2-Acyl-sn-glycero-3-phosphoethanolamine tetradec-7-enoyl -> H+ + Glycerophosphoethanolamine + tetradecenoate in the cytosol. Lysophospholipase L2 (2-acylglycerophosphoethanolamine, n-C14:1) (EC 3.1.1.5), no gene assigned.
- H2O + 2-Acyl-sn-glycero-3-phosphoethanolamine (n-C16:0) -> H+ + Palmitate + Glycerophosphoethanolamine in the cytosol. Lysophospholipase L2 (2-acylglycerophosphoethanolamine, n-C16:0) (EC 3.1.1.5), no gene assigned.
- H2O + 2-Acyl-sn-glycero-3-phosphoethanolamine hexadec-9-enoyl -> H+ + Glycerophosphoethanolamine + hexadecenoate in the cytosol. Lysophospholipase L2 (2-acylglycerophosphoethanolamine, n-C16:1) (EC 3.1.1.5), no gene assigned.
- H2O + 2-Acyl-sn-glycero-3-phosphoethanolamine (n-C18:0) -> H+ + Glycerophosphoethanolamine + ocdca in the cytosol. Lysophospholipase L2 (2-acylglycerophosphoethanolamine, n-C18:0) (EC 3.1.1.5), no gene assigned.
- H2O + 2-Acyl-sn-glycero-3-phosphoethanolamine octadec-11-enoyl -> H+ + Glycerophosphoethanolamine + octadecenoate in the cytosol. Lysophospholipase L2 (2-acylglycerophosphoethanolamine, n-C18:1) (EC 3.1.1.5), no gene assigned.
- H2O + 2-Acyl-sn-glycero-3-phosphoglycerol dodecanoyl -> H+ + ddca + Glycerophosphoglycerol in the cytosol. Lysophospholipase L2 (2-acylglycerophosphoglycerol, n-C12:0) (EC 3.1.1.5), no gene assigned.
- H2O + 2-Acyl-sn-glycero-3-phosphoglycerol tetradecanoyl -> H+ + Glycerophosphoglycerol + Myristic acid in the cytosol. Lysophospholipase L2 (2-acylglycerophosphoglycerol, n-C14:0) (EC 3.1.1.5), no gene assigned.
- H2O + 2-Acyl-sn-glycero-3-phosphoglycerol tetradec-7-enoyl -> H+ + Glycerophosphoglycerol + tetradecenoate in the cytosol. Lysophospholipase L2 (2-acylglycerophosphoglycerol, n-C14:1) (EC 3.1.1.5), no gene assigned.
- H2O + 2-Acyl-sn-glycero-3-phosphoglycerol hexadecanoyl -> H+ + Palmitate + Glycerophosphoglycerol in the cytosol. Lysophospholipase L2 (2-acylglycerophosphoglycerol, n-C16:0) (EC 3.1.1.5), no gene assigned.
- H2O + 2-Acyl-sn-glycero-3-phosphoglycerol hexadec-9-enoyl -> H+ + Glycerophosphoglycerol + hexadecenoate in the cytosol. Lysophospholipase L2 (2-acylglycerophosphoglycerol, n-C16:1) (EC 3.1.1.5), no gene assigned.
- H2O + 2-Acyl-sn-glycero-3-phosphoglycerol octadecanoyl -> H+ + ocdca + Glycerophosphoglycerol in the cytosol. Lysophospholipase L2 (2-acylglycerophosphoglycerol, n-C18:0) (EC 3.1.1.5), no gene assigned.
- H2O + 2-Acyl-sn-glycero-3-phosphoglycerol octadec-11-enoyl -> H+ + Glycerophosphoglycerol + octadecenoate in the cytosol. Lysophospholipase L2 (2-acylglycerophosphoglycerol, n-C18:1) (EC 3.1.1.5), no gene assigned.
- ATP + L-Lysine + H+ + tRNA(Lys) -> PPi + AMP + L-Lysine-tRNA (Lys) in the cytosol. Lysyl-tRNA synthetase (EC 6.1.1.6), no gene assigned.
- H2O + two disacharide linked murein units, pentapeptide crosslinked tetrapeptide (A2pm->D-ala) (middle of chain) <-> Ala-Ala + two disacharide linked murein units, tripeptide crosslinked tetrapeptide (A2pm->D-ala) (middle of chain) in the cytosol. murein L,D-carboxypeptidase (murein5px4p) (periplasm) (EC 3.4.17.13), no gene assigned.
- H2O + two linked disacharide pentapeptide murein units (uncrosslinked, middle of chain) <-> Ala-Ala + two linked disacharide pentapeptide and tripeptide murein units (uncrosslinked, middle of chain) in the cytosol. murein L,D-carboxypeptidase (murein5p5p) (periplasm) (EC 3.4.17.13), no gene assigned.
- H2O + two disacharide linked murein units, pentapeptide corsslinked tripeptide (A2pm->A2pm) (middle of chain) <-> Ala-Ala + two disacharide linked murein units, tripeptide crosslinked tripeptide (A2pm->A2pm) (middle of chain) in the cytosol. murein L,D-carboxypeptidase (murein5px3p) (periplasm) (EC 3.4.17.13), no gene assigned.
- H2O + dIMP -> Phosphate + H+ + Deoxyinosine in the cytosol. 5'-nucleotidase (dIMP) (EC 3.1.3.5), no gene assigned.
- H2O + GTP -> H+ + Guanosine + Triphosphate in the cytosol. Nucleoside triphosphate tripolyhydrolase (EC 3.1.5.1), no gene assigned.
- ATP + Phosphate + H+ <-> ADP + PPi in the cytosol. polyphosphate kinase (EC 2.7.4.1), no gene assigned.
- H2O + UDP-N-acetylglucosamine -> UMP + N-Acetyl-D-glucosamine1-phosphate in the cytosol. UDP-N-acetyl-D-glucosamine pyrophosphohydrolase (periplasm) (EC 3.6.1.45), no gene assigned.
- ATP + N-Acetyl-D-glucosamine <-> ADP + N-Acetyl-D-glucosamine1-phosphate in the cytosol. ATP:N-acetyl-D-glucosamine 1-phosphotransferase (EC 2.7.1.162), no gene assigned.
- H2O + UDP-galactose -> UMP + D-Galactose 1-phosphate in the cytosol. UDPgalactose pyrophosphohydrolase (EC 3.6.1.45), no gene assigned.
- H2O + UDPglucuronate -> UMP + D-Glucuronate 1-phosphate in the cytosol. UDP-D-glucuronate pyrophosphohydrolase (periplasm) (EC 3.6.1.45), no gene assigned.
- Amylose <-> Glycogen in the cytosol. 1,4-alpha-glucan branching enzyme (EC 2.4.1.18), no gene assigned.
- Phosphate + H+ + Glycogen <-> Glucose-1-phosphate + glycogen(n-1) in the cytosol. cpd00155 phosphorylase (EC 2.4.1.1), no gene assigned.
- Phosphate + H+ + branching glycogen <-> Glucose-1-phosphate + glycogen(n-1)branch in the cytosol. glycogen phosphorylase (EC 2.4.1.1), no gene assigned.
- ADPglucose + glycogen(n-1) <-> ADP + Glycogen in the cytosol. glycogen synthase (ADPGlc) (EC 2.4.1.21), no gene assigned.
- Glycogen <-> branching glycogen in the cytosol. 1,4-alpha-glucan branching enzyme (glycogen -> bglycogen) (EC 2.4.1.18), no gene assigned.
- UDP-glucose + glycogen(n-1) <-> UDP + Glycogen in the cytosol. glycogen synthase (UDPGlc) (EC 2.4.1.11), no gene assigned.
- NADH + L-Glutamyl 5-phosphate <-> NAD + Phosphate + L-Glutamate5-semialdehyde in the cytosol. glutamate-5-semialdehyde dehydrogenase (EC 1.2.1.41), no gene assigned.
- ATP + CoA + H+ + octadecynoate -> PPi + AMP + Octadecynoyl-CoA in the cytosol. fatty-acid--CoA ligase (octadecynoate) (EC 6.2.1.3), no gene assigned.
- S + Dethiobiotin -> 2 H+ + BIOT in the cytosol. biotin synthase (EC 2.8.1.6), no gene assigned.
- AIR -> Phosphate + Glycolaldehyde + Toxopyrimidine in the cytosol. 4-amino-5-hydroxymethyl-2-methylpyrimidine synthetase, no gene assigned.
- S-Adenosyl-L-methionine + Cytosine -> S-Adenosyl-homocysteine + H+ + 5-Methylcytosine in the cytosol. cytosine 5-methyltransferase (EC 2.1.1.37), no gene assigned.
- 2,3-Dihydroxy-3-methylvalerate -> H2O + (R)-2-Oxo-3-methylpentanoate in the cytosol. dihydroxy-acid dehydratase (2,3-dihydroxy-3-methylpentanoate) (EC 4.2.1.9), no gene assigned.
- Starch <-> Dextrin in the cytosol. alpha-amylase (EC 3.2.1.1), no gene assigned.
- 2 H2O + Arabinan <-> 3 L-Arabinose in the cytosol. alpha-N-arabinofuranosidase (EC 3.2.1.55), no gene assigned.
- NAD + L-Arabinose <-> NADH + H+ + L-Arabinono-1,5-lactone in the cytosol. D-threo-Aldose:NAD+ 1-oxidoreductase (EC 1.1.1.122), no gene assigned.
- H2O + Salicin-6P -> D-glucose-6-phosphate + Saligenin in the cytosol. Salicin 6-phosphate glucohydrolase (EC 3.2.1.86), no gene assigned.
- H2O + 1,4-beta-D-Xylan <-> Xylose in the cytosol. xylan 1,4-beta-xylosidase (EC 3.2.1.37), no gene assigned.
- ATP + CoA + Fatty acid (Iso-C16:1) -> PPi + AMP + Iso-C16:1 CoA in the cytosol. fatty-acid--CoA ligase (Iso-C16:1) (EC 6.2.1.3), no gene assigned.
- ATP + CoA + Fatty acid (Anteiso-C17:1) -> PPi + AMP + Anteiso-C17:1 CoA in the cytosol. fatty-acid--CoA ligase (anteiso-C17:1) (EC 6.2.1.3), no gene assigned.
- ATP + CoA + Fatty acid (Iso-C17:1) -> PPi + AMP + Iso-C17:1 CoA in the cytosol. fatty-acid--CoA ligase (Iso-C17:1) (EC 6.2.1.3), no gene assigned.
- H2O + CMP + H+ -> NH3 + UMP in the cytosol. dCMP deaminase (CMP) (EC 3.5.4.12), no gene assigned.
- NAD + GTP -> NADP + GDP in the cytosol. NAD kinase (GTP) (EC 2.7.1.23), no gene assigned.
- NAD + dGTP -> NADP + dGDP in the cytosol. NAD kinase (dGTP) (EC 2.7.1.23), no gene assigned.
- NAD + TTP -> NADP + dTDP in the cytosol. NAD kinase (dTTP) (EC 2.7.1.23), no gene assigned.
- H2O + ATP + Cbl <-> Phosphate + PPi + Calomide in the cytosol. cob(I)alamin adenosyltransferase (EC 2.5.1.17), no gene assigned.
- 45 CDPglycerol + N-Acetyl-beta-D-mannosaminyl-1,4-N-acetyl-D- glucosaminyldiphosphoundecaprenol -> 45 CMP + Prenol-45n teichoic acid in the cytosol. CDP-glycerol:poly(glycerophosphate) glycerophosphotransferase (EC 2.7.8.12), no gene assigned.
- ATP + 1,2-Diisoheptadecanoyl-sn-glycerol -> ADP + 1,2-diisoheptadecanoyl-sn-glycerol 3-phosphate in the cytosol. isoheptadecanoyl-Diacylglycerol kinase (EC 2.7.1.107), no gene assigned.
- ATP + 1,2-Dianteisoheptadecanoyl-sn-glycerol -> ADP + 1,2-dianteisoheptadecanoyl-sn-glycerol 3-phosphate in the cytosol. anteisoheptadecanoyl-Diacylglycerol kinase (EC 2.7.1.107), no gene assigned.
- ATP + 1,2-Diisotetradecanoyl-sn-glycerol -> ADP + 1,2-diisotetradecanoyl-sn-glycerol 3-phosphate in the cytosol. isotetradecanoyl-Diacylglycerol kinase (EC 2.7.1.107), no gene assigned.
- ATP + 1,2-Diisopentadecanoyl-sn-glycerol -> ADP + 1,2-diisopentadecanoyl-sn-glycerol 3-phosphate in the cytosol. isopentadecanoyl-Diacylglycerol kinase (EC 2.7.1.107), no gene assigned.
- ATP + 1,2-Dianteisopentadecanoyl-sn-glycerol -> ADP + 1,2-dianteisopentadecanoyl-sn-glycerol 3-phosphate in the cytosol. anteisopentadecanoyl-Diacylglycerol kinase (EC 2.7.1.107), no gene assigned.
- ATP + 1,2-Diisohexadecanoyl-sn-glycerol -> ADP + 1,2-diisohexadecanoyl-sn-glycerol 3-phosphate in the cytosol. isohexadecanoyl-Diacylglycerol kinase (EC 2.7.1.107), no gene assigned.
- 24 CDPglycerol + Diglucosyl-1,2 dipalmitoylglycerol -> 24 CMP + Palmitoyllipoteichoic acid (n=24), linked, unsubstituted in the cytosol. palmitoyl-lipoteichoic acid synthesis (n=24), linked, unsubstituted (EC 2.7.8.12), no gene assigned.
- 24 CDPglycerol + Diglucosyl-1,2 dimyristoylglycerol -> 24 CMP + Myristoyllipoteichoic acid (n=24), linked, unsubstituted in the cytosol. myristoyl-lipoteichoic acid synthesis (n=24), linked, unsubstituted (EC 2.7.8.12), no gene assigned.
- 24 CDPglycerol + Diglucosyl-1,2 distearoylglycerol -> 24 CMP + Stearoyllipoteichoic acid (n=24), linked, unsubstituted in the cytosol. stearoyl-lipoteichoic acid synthesis (n=24), linked, unsubstituted (EC 2.7.8.12), no gene assigned.
- 24 CDPglycerol + Diglucosyl-1,2 diisoheptadecanoylglycerol -> 24 CMP + Isoheptadecanoyllipoteichoic acid (n=24), linked, unsubstituted in the cytosol. isoheptadecanoyl-lipoteichoic acid synthesis (n=24), linked, unsubstituted (EC 2.7.8.12), no gene assigned.
- 24 CDPglycerol + Diglucosyl-1,2 dianteisoheptadecanoylglycerol -> 24 CMP + Anteisoheptadecanoyllipoteichoic acid (n=24), linked, unsubstituted in the cytosol. anteisoheptadecanoyl-lipoteichoic acid synthesis (n=24), linked, unsubstituted (EC 2.7.8.12), no gene assigned.
- 24 CDPglycerol + Diglucosyl-1,2 diisotetradecanoylglycerol -> 24 CMP + Isotetradecanoyllipoteichoic acid (n=24), linked, unsubstituted in the cytosol. isotetradecanoyl-lipoteichoic acid synthesis (n=24), linked, unsubstituted (EC 2.7.8.12), no gene assigned.
- 24 CDPglycerol + Diglucosyl-1,2 diisopentadecanoylglycerol -> 24 CMP + Isopentadecanoyllipoteichoic acid (n=24), linked, unsubstituted in the cytosol. isopentadecanoyl-lipoteichoic acid synthesis (n=24), linked, unsubstituted (EC 2.7.8.12), no gene assigned.
- 24 CDPglycerol + Diglucosyl-1,2 dianteisopentadecanoylglycerol -> 24 CMP + Anteisopentadecanoyllipoteichoic acid (n=24), linked, unsubstituted in the cytosol. anteisopentadecanoyl-lipoteichoic acid synthesis (n=24), linked, unsubstituted (EC 2.7.8.12), no gene assigned.
- 24 CDPglycerol + Diglucosyl-1,2 diisohexadecanoylglycerol -> 24 CMP + Isohexadecanoyllipoteichoic acid (n=24), linked, unsubstituted in the cytosol. isohexadecanoyl-lipoteichoic acid synthesis (n=24), linked, unsubstituted (EC 2.7.8.12), no gene assigned.
- ATP + CoA + H+ + fa1 -> PPi + AMP + Iso-C14:0 CoA in the cytosol. fatty-acid--CoA ligase (Iso-C14:0) (EC 6.2.1.3), no gene assigned.
- ATP + CoA + H+ + fa4 -> PPi + AMP + Anteiso-C15:0 CoA in the cytosol. fatty-acid--CoA ligase (anteiso-C15:0) (EC 6.2.1.3), no gene assigned.
- ATP + CoA + H+ + fa3 -> PPi + AMP + Iso-C15:0 CoA in the cytosol. fatty-acid--CoA ligase (Iso-C15:0) (EC 6.2.1.3), no gene assigned.
- ATP + CoA + H+ + fa6 -> PPi + AMP + Iso-C16:0 CoA in the cytosol. fatty-acid--CoA ligase (Iso-C16:0) (EC 6.2.1.3), no gene assigned.
- ATP + CoA + H+ + fa12 -> PPi + AMP + Anteiso-C17:0 CoA in the cytosol. fatty-acid--CoA ligase (anteiso-C17:0) (EC 6.2.1.3), no gene assigned.
- ATP + CoA + H+ + fa11 -> PPi + AMP + Iso-C17:0 CoA in the cytosol. fatty-acid--CoA ligase (Iso-C17:0) (EC 6.2.1.3), no gene assigned.
- S-Adenosyl-L-methionine + tRNA uridine -> S-Adenosyl-homocysteine + H+ + tRNA containing thymine in the cytosol. S-Adenosyl-L-methionine:tRNA (uracil-5-)-methyltransferase (EC 2.1.1.35), no gene assigned.
- S-Adenosyl-L-methionine + tRNA guanine -> S-Adenosyl-homocysteine + H+ + tRNA containing N1-methylguanine in the cytosol. S-Adenosyl-L-methionine:tRNA (guanine-N1-)-methyltransferase (EC 2.1.1.31), no gene assigned.
- S-Adenosyl-L-methionine + tRNA guanine -> S-Adenosyl-homocysteine + tRNA containing N7-methylguanine in the cytosol. S-Adenosyl-L-methionine:tRNA (guanine-N7-)-methyltransferase (EC 2.1.1.33), no gene assigned.
- S-Adenosyl-L-methionine + tRNA guanine -> S-Adenosyl-homocysteine + H+ + tRNA containing 2'-O-methylguanosine in the cytosol. S-Adenosyl-L-methionine:tRNA (guanosine-2'-O-)-methyltransferase (EC 2.1.1.34), no gene assigned.
- GDP-mannose + Glucomannan <-> GDP + Glucomannan longer by one mannose unit in the cytosol. GDPmannose:glucomannan 1,4-beta-D-mannosyltransferase (EC 2.4.1.32), no gene assigned.
- H2O + Penicillin G -> H+ + Benzylpenicilloic acid in the cytosol. rxn11599 (EC 3.5.2.6), no gene assigned.
- NAD + 4-(Phosphonooxy)-threonine <-> NADH + CO2 + 3-Amino-2-oxopropyl phosphate in the cytosol. 4-(phosphonooxy)threonine:NAD oxidoreductase (EC 1.1.1.262), no gene assigned.
- D-Threonine -> Glycine + Acetaldehyde in the cytosol. D-threonine acetaldehyde-lyase (glycine-forming) (EC 4.1.2.42), no gene assigned.
- D-Allothreonine -> Glycine + Acetaldehyde in the cytosol. rxn11730 (EC 4.1.2.42), no gene assigned.
- S-Adenosyl-L-methionine + tRNA UpsiC -> S-Adenosyl-homocysteine + H+ + tRNA TpsiC in the cytosol. S-Adenosyl-L-methionine:tRNA (uracil-5-)-methyltransferase (EC 2.1.1.35), no gene assigned.
- Fe2+ + Protoporphyrin <-> Heme + 2 H+ in the cytosol. ferrochelatase, no gene assigned.
- NADPH + H+ + 3-Oxodecanoyl-CoA <-> NADP + (R)-Hydroxydecanoyl-CoA in the cytosol. (3R)-3-Hydroxyacyl-CoA:NADP+ oxidoreductase (EC 1.1.1.36), no gene assigned.
- NADPH + H+ + 3-Oxododecanoyl-CoA <-> NADP + (R)-3-Hydroxydodecanoyl-CoA in the cytosol. (R)-Hydroxyacyl-CoA:NADP oxidoreductase (EC 1.1.1.36), no gene assigned.
- NADPH + H+ + 3-Oxotetradecanoyl-CoA <-> NADP + (R)-3-hydroxytetradecanoyl-coa in the cytosol. (3R)-3-Hydroxyacyl-CoA:NADP+ oxidoreductase (EC 1.1.1.36), no gene assigned.
- NADPH + H+ + 3-Oxohexanoyl-CoA <-> NADP + (R)-Hydroxyhexanoyl-CoA in the cytosol. (3R)-3-Hydroxyacyl-CoA:NADP+ oxidoreductase (EC 1.1.1.36), no gene assigned.
- NADPH + H+ + 3-Oxooctanoyl-CoA <-> NADP + (R)-Hydroxyoctanoyl-CoA in the cytosol. (3R)-3-Hydroxyacyl-CoA:NADP+ oxidoreductase (EC 1.1.1.36), no gene assigned.
- PPi + AICAR <-> PRPP + C04051 in the cytosol. adenine phosphoribosyltransferase (EC 2.4.2.7), no gene assigned.
- H2O + Crotonyl-CoA <-> 3-Hydroxybutyryl-CoA in the cytosol. 3-Hydroxybutyryl-CoA-hydratase, no gene assigned.
- NAD + 3-Hydroxybutyryl-CoA <-> NADH + H+ + Acetoacetyl-CoA in the cytosol. 3-Hydroxybutyryl-CoA-reductase, no gene assigned.
- NADP + H+ + ferrodoxin (reduced form 4:2) <-> NADPH + ferrodoxin (oxidized form 4:2) in the cytosol. ferredoxin-NADP reductase (EC 1.18.1.2), no gene assigned.
- L-Proline + Ubiquinone-8 -> H+ + 1-Pyrroline-5-carboxylate + Ubiquinol-8 in the cytosol. proline oxidase (EC 1.5.1.2), no gene assigned.
- 2 Undecaprenyl-diphospho-N-acetylmuramoyl--N-acetylglucosamine-L-ala-D-glu-meso-2-6-diaminopimeloyl-D-ala-D-ala -> 2 H+ + 2 Bactoprenyl diphosphate + two linked disacharide pentapeptide murein units (uncrosslinked, middle of chain) in the cytosol. Peptidoglycan subunit synthesis, no gene assigned.
- ATP + N-Acetyl-D-hexosamine <-> ADP + N-Acetyl-alpha-D-hexosamine 1-phosphate in the cytosol. ATP:N-acetyl-D-hexosamine 1-phosphotransferase (EC 2.7.1.162), no gene assigned.
- ATP + tRNA uridine + C15812 <-> PPi + AMP + C15811 + tRNA containing s2U in the cytosol. [enzyme]-S-sulfanylcysteine:tRNA-uridine sulfurtransferase(ATP-hydrolysing) (EC 2.8.1.4), no gene assigned.
- ATP + Protein tyrosine -> ADP + Protein tyrosine phosphate in the cytosol. ATP:[protein]-L-tyrosine O-phosphotransferase (receptor-type) (EC 2.7.10.1, 2.7.10.2, 2.7.12.1, 2.7.12.2), no gene assigned.
- H2O + Protein tyrosine phosphate -> Phosphate + H+ + Protein tyrosine in the cytosol. Protein-tyrosine-phosphate phosphohydrolase (EC 3.1.3.48), no gene assigned.
- Dolichyl phosphate + O-D-Mannosylprotein -> H+ + Protein + Dolichyl phosphate D-mannose in the cytosol. Dolichyl-phosphate-D-mannose:protein O-D-mannosyltransferase (EC 2.4.1.109), no gene assigned.
- Protein serine + Dolichyl phosphate D-mannose <-> Dolichyl phosphate + O-D-Mannosylprotein in the cytosol. Dolichyl-phosphate-D-mannose:protein O-D-mannosyltransferase (EC 2.4.1.109), no gene assigned.